Aminosugar metabolism in an organism or community that the file does not name
Subsystem of Psychrobacter_sp_S18_bc14_testmultiplegenomes (TheMEMOLab/SalmonMicrobialGenomeAtlas_SMGA), a genome-scale metabolic model of an organism or community that the file does not name. It holds 8 reactions and 11 genes.

- N,N-diacetylchitobiose + H2O ⇌ 2 N-acetyl-D-glucosamine in the cytosol. Hexosaminidase (EC 3.2.1.52), encoded by Psychrobacter_sp._S18_bc14__testmultiplegenomes.RAST.CDS.2818.
- D-Fructose 6-phosphate + L-glutamine → D-Glucosamine 6-phosphate + L-glutamate in the cytosol. Glutamine-Fructose-6-Phosphate Transaminase (EC 2.6.1.16), encoded by Psychrobacter_sp._S18_bc14__testmultiplegenomes.RAST.CDS.2188 or Psychrobacter_sp._S18_bc14__testmultiplegenomes.RAST.CDS.2189.
- N-Acetyl-D-glucosamine 1-phosphate + H+ + UTP → Diphosphate + UDP-N-acetyl-alpha-D-glucosamine(2-) in the cytosol. UDP-N-Acetylglucosamine Diphosphorylase (EC 2.7.7.23), encoded by Psychrobacter_sp._S18_bc14__testmultiplegenomes.RAST.CDS.2187 and Psychrobacter_sp._S18_bc14__testmultiplegenomes.RAST.CDS.2187.
- H2O + UDP-N-acetyl-alpha-D-glucosamine(2-) ⇌ N-acetyl-D-mannosamine + H+ + UDP in the cytosol. UDP-N-acetyl-D-glucosamine 2-epimerase (Hydrolysis) (EC 3.2.1.183, 5.1.3.14, 5.1.3.7), encoded by Psychrobacter_sp._S18_bc14__testmultiplegenomes.RAST.CDS.2514.
- N-acetyl-D-mannosamine + H2O + Phosphoenolpyruvate → N-acetylneuraminate + phosphate in the cytosol. N-acetylneuraminate synthase, encoded by Psychrobacter_sp._S18_bc14__testmultiplegenomes.RAST.CDS.2516.
- UDP-N-acetyl-alpha-D-glucosamine(2-) ⇌ UDP-N-acetyl-D-galactosamine(2-) in the cytosol. UDP-N-Acetylglucosamine 4-Epimerase (EC 5.1.3.2, 5.1.3.7), encoded by Psychrobacter_sp._S18_bc14__testmultiplegenomes.RAST.CDS.3303.
- (R)-3-Hydroxytetradecanoyl-[acyl-carrier protein] + UDP-N-acetyl-alpha-D-glucosamine(2-) ⇌ acyl carrier protein + UDP-3-O-(3-hydroxytetradecanoyl)-N-acetylglucosamine in the cytosol. UDP-N-acetylglucosamine acyltransferase (EC 2.3.1.129), encoded by Psychrobacter_sp._S18_bc14__testmultiplegenomes.RAST.CDS.1322 or Psychrobacter_sp._S18_bc14__testmultiplegenomes.RAST.CDS.3158.
- Phosphoenolpyruvate + UDP-N-acetyl-alpha-D-glucosamine(2-) ⇌ phosphate + UDP-N-acetyl-3-O-(1-carboxyvinyl)-D-glucosamine in the cytosol. UDP-N-acetylglucosamine 1-carboxyvinyltransferase (EC 2.5.1.7), encoded by Psychrobacter_sp._S18_bc14__testmultiplegenomes.RAST.CDS.1920 or Psychrobacter_sp._S18_bc14__testmultiplegenomes.RAST.CDS.1919.